filtered-Reactions.tbl (DriesClose/Validation-PaRMMoSaHN): starch biosynthesis
Organism: an organism or community that the file does not name
14 reactions and 10 genes.

reaction | equation | compartment | EC | gene rule | PMID
ATP:alpha-D-glucose-1-phosphate adenylyltransferase | ATP + Glucose-1-phosphate <-> PPi + ADPglucose | cytosol | 2.7.7.27 | KMAKEL_06415 or KMAKEL_06420 or KMAKEL_08740 | -
glycogen synthase (ADPGlc) | ADPglucose + glycogen(n-1) -> ADP + Glycogen | cytosol | 2.4.1.21 | KMAKEL_14000 or KMAKEL_15630 | -
1,4-alpha-glucan branching enzyme | Amylose <-> Glycogen | cytosol | 2.4.1.18 | KMAKEL_07295 or KMAKEL_18125 | -
alpha-D-Glucose 1-phosphate 1,6-phosphomutase | Glucose-1-phosphate <-> D-glucose-6-phosphate | cytosol | 5.4.2.2, 2.7.5.1 | KMAKEL_07510 | -
D-glucose-6-phosphate aldose-ketose-isomerase | D-glucose-6-phosphate <-> D-fructose-6-phosphate | cytosol | 5.3.1.9 | KMAKEL_10555 | -
beta-D-Glucose 6-phosphate ketol-isomerase | beta-D-Glucose 6-phosphate <-> D-fructose-6-phosphate | cytosol | 5.3.1.9 | KMAKEL_10555 | -
alpha-D-Glucose 6-phosphate ketol-isomerase | D-glucose-6-phosphate <-> beta-D-Glucose 6-phosphate | cytosol | 5.3.1.9 | KMAKEL_10555 | -
alpha-D-glucose 1,6-phosphomutase | Glucose-1-phosphate <-> beta-D-Glucose 6-phosphate | cytosol | 5.4.2.2, 2.7.5.1 | KMAKEL_07510 | -
D-Ribose 1,5-phosphomutase | Ribose 1-phosphate <-> ribose-5-phosphate | cytosol | 5.4.2.7, 2.7.5.6 | KMAKEL_07510 or KMAKEL_08225 | -
alpha-D-Hexose 1-phosphate 1,6-phosphomutase | alpha-D-Hexose 1-phosphate <-> alpha-D-Hexose 6-phosphate | cytosol | 5.4.2.2, 2.7.5.1 | KMAKEL_07510 | -
1,4-alpha-glucan branching enzyme (glycogen -> bglycogen) | branching glycogen -> Glycogen | cytosol | 2.4.1.18 | KMAKEL_07295 or KMAKEL_18125 | -
D-Ribose 1,5-phosphomutase | Ribose 1-phosphate <-> alpha-D-Ribose 5-phosphate | cytosol | 5.4.2.7, 2.7.5.6 | KMAKEL_07510 or KMAKEL_08225 | -
alpha-D-Glucose 6-phosphate ketol-isomerase | 6-O-phosphonato-alpha-D-glucopyranose <-> 6-O-phosphonato-beta-D-fructofuranose | cytosol | 5.3.1.9 | KMAKEL_10555 | -
rxn90051_c0 | H2O + 4 ATP + 4 Glucose-1-phosphate -> 4 ADP + 4 PPi + glycogen(n-1) | cytosol | 2.4.1.21 | KMAKEL_14000 or KMAKEL_15630 | -

Genes: KMAKEL_10555, KMAKEL_06415, KMAKEL_06420, KMAKEL_08740, KMAKEL_07510, KMAKEL_08225, KMAKEL_07295, KMAKEL_18125, KMAKEL_14000, KMAKEL_15630